Pathway: Biosynthesis of secondary metabolites - Halalkalibacterium halodurans (part 1 of 3)
KEGG pathway bha01110
Organism: Halalkalibacterium halodurans (Prokaryotes > Bacteria > Bacilli > Halalkalibacterium)
The steps and any description are KEGG's general ones. This genome's genes are matched to them by orthology.
Class: Pathway map

Valine/isoleucine biosynthesis, pyruvate => valine / 2-oxobutanoate => isoleucine (module M00019, complete in this genome)
1. Pyruvate <=> (S)-2-Acetolactate. (S)-2-Acetolactate + CO2 <=> 2 Pyruvate (R00226, EC 2.2.1.6). Catalysed by acetolactate synthase I/II/III large subunit: BH3061, BH3873; acetolactate synthase I/III small subunit: ilvN (BH3060).
2. (S)-2-Acetolactate <=> 3-Hydroxy-3-methyl-2-oxobutanoic acid (R05071, EC 1.1.1.86). Catalysed by ketol-acid reductoisomerase: ilvC (BH3059).
3. 3-Hydroxy-3-methyl-2-oxobutanoic acid <=> (R)-2,3-Dihydroxy-3-methylbutanoate. (R)-2,3-Dihydroxy-3-methylbutanoate + NADP+ <=> 3-Hydroxy-3-methyl-2-oxobutanoic acid + NADPH + H+ (R04440, EC 1.1.1.86). Catalysed by ketol-acid reductoisomerase: ilvC.
  Alternative to steps 2-3: (S)-2-Acetolactate => (R)-2,3-Dihydroxy-3-methylbutanoate. (R)-2,3-Dihydroxy-3-methylbutanoate + NADP+ <=> (S)-2-Acetolactate + NADPH + H+ (R04439, EC 1.1.1.86). Catalysed by ketol-acid reductoisomerase: ilvC.
4. (R)-2,3-Dihydroxy-3-methylbutanoate <=> 3-Methyl-2-oxobutanoic acid. (R)-2,3-Dihydroxy-3-methylbutanoate <=> 3-Methyl-2-oxobutanoic acid + H2O (R04441, EC 4.2.1.9). Catalysed by dihydroxy-acid dehydratase: ilvD (BH3062).
5. 3-Methyl-2-oxobutanoic acid <=> L-Valine. L-Valine + 2-Oxoglutarate <=> 3-Methyl-2-oxobutanoic acid + L-Glutamate (R01214, EC 2.6.1.42). Catalysed by branched-chain amino acid aminotransferase: bcaT (BH2156).
6. New starting compound: 2-Oxobutanoate <=> (S)-2-Aceto-2-hydroxybutanoate. Pyruvate + 2-Oxobutanoate <=> (S)-2-Aceto-2-hydroxybutanoate + CO2 (R08648, EC 2.2.1.6). Catalysed by acetolactate synthase I/II/III large subunit: BH3061, BH3873; acetolactate synthase I/III small subunit: ilvN.
7. (S)-2-Aceto-2-hydroxybutanoate <=> (R)-3-Hydroxy-3-methyl-2-oxopentanoate (R05069, EC 1.1.1.86). Catalysed by ketol-acid reductoisomerase: ilvC.
8. (R)-3-Hydroxy-3-methyl-2-oxopentanoate <=> (R)-2,3-Dihydroxy-3-methylpentanoate. (R)-2,3-Dihydroxy-3-methylpentanoate + NADP+ <=> (R)-3-Hydroxy-3-methyl-2-oxopentanoate + NADPH + H+ (R05068, EC 1.1.1.86). Catalysed by ketol-acid reductoisomerase: ilvC.
9. (R)-2,3-Dihydroxy-3-methylpentanoate <=> (S)-3-Methyl-2-oxopentanoic acid. (R)-2,3-Dihydroxy-3-methylpentanoate <=> (S)-3-Methyl-2-oxopentanoic acid + H2O (R05070, EC 4.2.1.9). Catalysed by dihydroxy-acid dehydratase: ilvD.
10. (S)-3-Methyl-2-oxopentanoic acid <=> L-Isoleucine. L-Isoleucine + 2-Oxoglutarate <=> (S)-3-Methyl-2-oxopentanoic acid + L-Glutamate (R02199, EC 2.6.1.42). Catalysed by branched-chain amino acid aminotransferase: bcaT.

Histidine biosynthesis, PRPP => histidine (module M00026, complete in this genome)
1. 5-Phospho-alpha-D-ribose 1-diphosphate <=> 1-(5-Phospho-D-ribosyl)-ATP. 1-(5-Phospho-D-ribosyl)-ATP + Diphosphate <=> ATP + 5-Phospho-alpha-D-ribose 1-diphosphate (R01071, EC 2.4.2.17). Catalysed by ATP phosphoribosyltransferase: hisG (BH3583); ATP phosphoribosyltransferase regulatory subunit: hisZ (BH3584).
2. 1-(5-Phospho-D-ribosyl)-ATP <=> Phosphoribosyl-AMP. 1-(5-Phospho-D-ribosyl)-ATP + H2O <=> Phosphoribosyl-AMP + Diphosphate (R04035, EC 3.6.1.31). Catalysed by phosphoribosyl-AMP cyclohydrolase / phosphoribosyl-ATP pyrophosphohydrolase: hisI (BH3577).
3. Phosphoribosyl-AMP <=> 5-(5-Phospho-D-ribosylaminoformimino)-1-(5-phosphoribosyl)-imidazole-4-carboxamide. Phosphoribosyl-AMP + H2O <=> 5-(5-Phospho-D-ribosylaminoformimino)-1-(5-phosphoribosyl)-imidazole-4-carboxamide (R04037, EC 3.5.4.19). Catalysed by phosphoribosyl-AMP cyclohydrolase / phosphoribosyl-ATP pyrophosphohydrolase: hisI.
4. 5-(5-Phospho-D-ribosylaminoformimino)-1-(5-phosphoribosyl)-imidazole-4-carboxamide <=> N-(5'-Phospho-D-1'-ribulosylformimino)-5-amino-1-(5''-phospho-D-ribosyl)-4-imidazolecarboxamide (R04640, EC 5.3.1.16). Catalysed by phosphoribosylformimino-5-aminoimidazole carboxamide ribotide isomerase: hisA (BH3579).
5. N-(5'-Phospho-D-1'-ribulosylformimino)-5-amino-1-(5''-phospho-D-ribosyl)-4-imidazolecarboxamide <=> D-erythro-1-(Imidazol-4-yl)glycerol 3-phosphate. N-(5'-Phospho-D-1'-ribulosylformimino)-5-amino-1-(5''-phospho-D-ribosyl)-4-imidazolecarboxamide + L-Glutamine <=> D-erythro-1-(Imidazol-4-yl)glycerol 3-phosphate + 1-(5'-Phosphoribosyl)-5-amino-4-imidazolecarboxamide + L-Glutamate (R04558, EC 4.3.2.10). Catalysed by imidazole glycerol-phosphate synthase subunit HisF: hisF (BH3578); imidazole glycerol-phosphate synthase subunit HisH: hisH (BH3580).
6. D-erythro-1-(Imidazol-4-yl)glycerol 3-phosphate <=> 3-(Imidazol-4-yl)-2-oxopropyl phosphate. D-erythro-1-(Imidazol-4-yl)glycerol 3-phosphate <=> 3-(Imidazol-4-yl)-2-oxopropyl phosphate + H2O (R03457, EC 4.2.1.19). Catalysed by imidazoleglycerol-phosphate dehydratase: hisB (BH3581).
7. 3-(Imidazol-4-yl)-2-oxopropyl phosphate <=> L-Histidinol phosphate. L-Histidinol phosphate + 2-Oxoglutarate <=> 3-(Imidazol-4-yl)-2-oxopropyl phosphate + L-Glutamate (R03243, EC 2.6.1.9). Catalysed by histidinol-phosphate aminotransferase: hisC (BH1665).
8. L-Histidinol phosphate <=> L-Histidinol. L-Histidinol phosphate + H2O <=> L-Histidinol + Orthophosphate (R03013, EC 3.1.3.15). Catalysed by histidinol-phosphatase (PHP family): BH3206.
9. L-Histidinol <=> L-Histidinal. L-Histidinol + NAD+ <=> L-Histidinal + NADH + H+ (R03012, EC 1.1.1.23). Catalysed by histidinol dehydrogenase: hisD (BH3582).
10. L-Histidinal <=> L-Histidine. L-Histidinal + H2O + NAD+ <=> L-Histidine + NADH + H+ (R01163, EC 1.1.1.23). Catalysed by histidinol dehydrogenase: hisD.

Riboflavin biosynthesis, plants and bacteria, GTP => riboflavin/FMN/FAD (module M00125, complete in this genome)
1. GTP <=> 2,5-Diamino-6-(5-phospho-D-ribosylamino)pyrimidin-4(3H)-one. GTP + 4 H2O <=> Formate + 2,5-Diamino-6-(5-phospho-D-ribosylamino)pyrimidin-4(3H)-one + 2 Orthophosphate (R00425, EC 3.5.4.25). Catalysed by 3,4-dihydroxy 2-butanone 4-phosphate synthase / GTP cyclohydrolase II: ribA (BH1556).
2. 2,5-Diamino-6-(5-phospho-D-ribosylamino)pyrimidin-4(3H)-one <=> 5-Amino-6-(5'-phosphoribosylamino)uracil. 2,5-Diamino-6-(5-phospho-D-ribosylamino)pyrimidin-4(3H)-one + H2O <=> 5-Amino-6-(5'-phosphoribosylamino)uracil + Ammonia (R03459, EC 3.5.4.26). Catalysed by diaminohydroxyphosphoribosylaminopyrimidine deaminase / 5-amino-6-(5-phosphoribosylamino)uracil reductase: ribG (BH1554).
3. 5-Amino-6-(5'-phosphoribosylamino)uracil <=> 5-Amino-6-(5'-phospho-D-ribitylamino)uracil. 5-Amino-6-(5'-phospho-D-ribitylamino)uracil + NADP+ <=> 5-Amino-6-(5'-phosphoribosylamino)uracil + NADPH + H+ (R03458, EC 1.1.1.193). Catalysed by diaminohydroxyphosphoribosylaminopyrimidine deaminase / 5-amino-6-(5-phosphoribosylamino)uracil reductase: ribG.
4. 5-Amino-6-(5'-phospho-D-ribitylamino)uracil <=> 5-Amino-6-(1-D-ribitylamino)uracil. 5-Amino-6-(5'-phospho-D-ribitylamino)uracil + H2O <=> 5-Amino-6-(1-D-ribitylamino)uracil + Orthophosphate (R07280, EC 3.1.3.104). Catalysed by 5-amino-6-(5-phospho-D-ribitylamino)uracil phosphatase: BH0497, BH2906.
5. New starting compound: D-Ribulose 5-phosphate <=> L-3,4-Dihydroxybutan-2-one 4-phosphate. D-Ribulose 5-phosphate <=> L-3,4-Dihydroxybutan-2-one 4-phosphate + Formate (R07281, EC 4.1.99.12). Catalysed by 3,4-dihydroxy 2-butanone 4-phosphate synthase / GTP cyclohydrolase II: ribA.
6. 5-Amino-6-(1-D-ribitylamino)uracil + L-3,4-Dihydroxybutan-2-one 4-phosphate <=> 6,7-Dimethyl-8-(D-ribityl)lumazine. 5-Amino-6-(1-D-ribitylamino)uracil + L-3,4-Dihydroxybutan-2-one 4-phosphate <=> 6,7-Dimethyl-8-(D-ribityl)lumazine + 2 H2O + Orthophosphate (R04457, EC 2.5.1.78). Catalysed by 6,7-dimethyl-8-ribityllumazine synthase: ribH (BH1557).
7. 6,7-Dimethyl-8-(D-ribityl)lumazine <=> Riboflavin. 2 6,7-Dimethyl-8-(D-ribityl)lumazine <=> Riboflavin + 5-Amino-6-(1-D-ribitylamino)uracil (R00066, EC 2.5.1.9). Catalysed by riboflavin synthase: ribB (BH1555).
8. Riboflavin <=> FMN. ATP + Riboflavin <=> ADP + FMN (R00549, EC 2.7.1.26). Catalysed by riboflavin kinase / FMN adenylyltransferase: ribC (BH2409).
9. FMN <=> FAD. ATP + FMN <=> Diphosphate + FAD (R00161, EC 2.7.7.2). Catalysed by riboflavin kinase / FMN adenylyltransferase: ribC.

Shikimate pathway, phosphoenolpyruvate + erythrose-4P => chorismate (module M00022, complete in this genome)
1. Phosphoenolpyruvate + D-Erythrose 4-phosphate <=> 2-Dehydro-3-deoxy-D-arabino-heptonate 7-phosphate. Phosphoenolpyruvate + D-Erythrose 4-phosphate + H2O <=> 2-Dehydro-3-deoxy-D-arabino-heptonate 7-phosphate + Orthophosphate (R01826, EC 2.5.1.54). Catalysed by 3-deoxy-7-phosphoheptulonate synthase / chorismate mutase: aroA (BH3242).
2. 2-Dehydro-3-deoxy-D-arabino-heptonate 7-phosphate <=> 3-Dehydroquinate. 2-Dehydro-3-deoxy-D-arabino-heptonate 7-phosphate <=> 3-Dehydroquinate + Orthophosphate (R03083, EC 4.2.3.4). Catalysed by 3-dehydroquinate synthase: aroB (BH1657).
3. 3-Dehydroquinate <=> 3-Dehydroshikimate. 3-Dehydroquinate <=> 3-Dehydroshikimate + H2O (R03084, EC 4.2.1.10). Catalysed by 3-dehydroquinate dehydratase II: BH2801.
4. 3-Dehydroshikimate <=> Shikimate. Shikimate + NADP+ <=> 3-Dehydroshikimate + NADPH + H+ (R02413, EC 1.1.1.25). Catalysed by shikimate dehydrogenase: aroD (BH1324).
5. Shikimate <=> Shikimate 3-phosphate. ATP + Shikimate <=> ADP + Shikimate 3-phosphate (R02412, EC 2.7.1.71). Catalysed by shikimate kinase: aroI (BH0500).
6. Shikimate 3-phosphate <=> 5-O-(1-Carboxyvinyl)-3-phosphoshikimate. Phosphoenolpyruvate + Shikimate 3-phosphate <=> Orthophosphate + 5-O-(1-Carboxyvinyl)-3-phosphoshikimate (R03460, EC 2.5.1.19). Catalysed by 3-phosphoshikimate 1-carboxyvinyltransferase: aroE (BH1667), BH2713.
7. 5-O-(1-Carboxyvinyl)-3-phosphoshikimate <=> Chorismate. 5-O-(1-Carboxyvinyl)-3-phosphoshikimate <=> Chorismate + Orthophosphate (R01714, EC 4.2.3.5). Catalysed by chorismate synthase: aroF (BH1656).

Glyoxylate cycle (module M00012, complete in this genome)
1. Acetyl-CoA + Oxaloacetate <=> Citrate. Citrate + CoA <=> Acetyl-CoA + H2O + Oxaloacetate (R00351, EC 2.3.3.1, 2.3.3.5). Catalysed by citrate synthase: citZ (BH3160), mmgD (BH3924).
2. Citrate <=> cis-Aconitate. Citrate <=> cis-Aconitate + H2O (R01325, EC 4.2.1.3). Catalysed by aconitate hydratase: citB (BH2299).
3. cis-Aconitate <=> Isocitrate. Isocitrate <=> cis-Aconitate + H2O (R01900, EC 4.2.1.3). Catalysed by aconitate hydratase: citB.
4. Isocitrate <=> Glyoxylate. Isocitrate <=> Succinate + Glyoxylate (R00479, EC 4.1.3.1). Catalysed by isocitrate/methylisocitrate lyase: BH2677.
5. Acetyl-CoA + Glyoxylate <=> (S)-Malate. (S)-Malate + CoA <=> Acetyl-CoA + H2O + Glyoxylate (R00472, EC 2.3.3.9). Catalysed by malate synthase: BH2133.
6. (S)-Malate <=> Oxaloacetate. (S)-Malate + NAD+ <=> Oxaloacetate + NADH + H+ (R00342, EC 1.1.1.37). Catalysed by malate dehydrogenase: citH (BH3158).

Threonine biosynthesis, aspartate => homoserine => threonine (module M00018, complete in this genome)
1. L-Aspartate <=> 4-Phospho-L-aspartate. ATP + L-Aspartate <=> ADP + 4-Phospho-L-aspartate (R00480, EC 2.7.2.4). Catalysed by aspartate kinase: BH1500, dapG (BH2400), lysC (BH3096).
2. 4-Phospho-L-aspartate <=> L-Aspartate 4-semialdehyde. L-Aspartate 4-semialdehyde + Orthophosphate + NADP+ <=> 4-Phospho-L-aspartate + NADPH + H+ (R02291, EC 1.2.1.11). Catalysed by aspartate-semialdehyde dehydrogenase: asd (BH2401).
3. L-Aspartate 4-semialdehyde <=> L-Homoserine. L-Homoserine + NAD+ <=> L-Aspartate 4-semialdehyde + NADH + H+ (R01773, EC 1.1.1.3). Catalysed by homoserine dehydrogenase: BH1253, BH1737, hom (BH3422). Alternatively: L-Homoserine + NADP+ <=> L-Aspartate 4-semialdehyde + NADPH + H+ (R01775, EC 1.1.1.3). Catalysed by homoserine dehydrogenase: BH1253, BH1737, hom.
4. L-Homoserine <=> O-Phospho-L-homoserine. ATP + L-Homoserine <=> ADP + O-Phospho-L-homoserine (R01771, EC 2.7.1.39). Catalysed by homoserine kinase: thrB (BH3420).
5. O-Phospho-L-homoserine <=> L-Threonine. O-Phospho-L-homoserine + H2O <=> L-Threonine + Orthophosphate (R01466, EC 4.2.3.1). Catalysed by threonine synthase: thrC (BH3421).

Pantothenate biosynthesis, valine/L-aspartate => pantothenate (module M00119, complete in this genome)
1. L-Valine <=> 3-Methyl-2-oxobutanoic acid. Reaction R01214 (bcaT), as in step 5 of module M00019.
2. 3-Methyl-2-oxobutanoic acid <=> 2-Dehydropantoate. 5,10-Methylenetetrahydrofolate + 3-Methyl-2-oxobutanoic acid + H2O <=> Tetrahydrofolate + 2-Dehydropantoate (R01226, EC 2.1.2.11). Catalysed by 3-methyl-2-oxobutanoate hydroxymethyltransferase: panB (BH1687).
3. 2-Dehydropantoate <=> (R)-Pantoate. (R)-Pantoate + NADP+ <=> 2-Dehydropantoate + NADPH + H+ (R02472, EC 1.1.1.169). Catalysed by 2-dehydropantoate 2-reductase: BH1763, apbA (BH2579).
4. New starting compound: L-Aspartate <=> beta-Alanine. L-Aspartate <=> beta-Alanine + CO2 (R00489, EC 4.1.1.11). Catalysed by aspartate 1-decarboxylase: panD (BH1689).
5. (R)-Pantoate + beta-Alanine <=> Pantothenate. ATP + (R)-Pantoate + beta-Alanine <=> AMP + Diphosphate + Pantothenate (R02473, EC 6.3.2.1). Catalysed by pantoate--beta-alanine ligase: panC (BH1688).

Leucine biosynthesis, 2-oxoisovalerate => 2-oxoisocaproate (module M00432, complete in this genome)
1. 3-Methyl-2-oxobutanoic acid + Acetyl-CoA <=> alpha-Isopropylmalate. alpha-Isopropylmalate + CoA <=> Acetyl-CoA + 3-Methyl-2-oxobutanoic acid + H2O (R01213, EC 2.3.3.13). Catalysed by 2-isopropylmalate synthase: leuA (BH3058).
2. alpha-Isopropylmalate <=> (2R,3S)-3-Isopropylmalate. alpha-Isopropylmalate <=> 2-Isopropylmaleate + H2O (R03968, EC 4.2.1.33). Catalysed by 3-isopropylmalate/(R)-2-methylmalate dehydratase large subunit: leuC (BH3056); 3-isopropylmalate/(R)-2-methylmalate dehydratase small subunit: leuD (BH3055). Then: (2R,3S)-3-Isopropylmalate <=> 2-Isopropylmaleate + H2O (R04001, EC 4.2.1.33). Catalysed by 3-isopropylmalate/(R)-2-methylmalate dehydratase large subunit: leuC; 3-isopropylmalate/(R)-2-methylmalate dehydratase small subunit: leuD.
3. (2R,3S)-3-Isopropylmalate => 4-Methyl-2-oxopentanoate. (2R,3S)-3-Isopropylmalate + NAD+ <=> (2S)-2-Isopropyl-3-oxosuccinate + NADH + H+ (R04426, EC 1.1.1.85). Catalysed by 3-isopropylmalate dehydrogenase: leuB (BH3057). Then: 4-Methyl-2-oxopentanoate + CO2 <=> (2S)-2-Isopropyl-3-oxosuccinate (R01652). Non-enzymatic.

dTDP-L-Rha biosynthesis, Glc-1P => dTDP-L-Rha (module M00793, complete in this genome)
1. D-Glucose 1-phosphate <=> dTDP-glucose. dTTP + D-Glucose 1-phosphate <=> Diphosphate + dTDP-glucose (R02328, EC 2.7.7.24). Catalysed by glucose-1-phosphate thymidylyltransferase: spsI (BH3363).
2. dTDP-glucose <=> dTDP-4-oxo-6-deoxy-D-glucose. dTDP-glucose <=> dTDP-4-oxo-6-deoxy-D-glucose + H2O (R06513, EC 4.2.1.46). Catalysed by dTDP-glucose 4,6-dehydratase: spsJ (BH3364).
3. dTDP-4-oxo-6-deoxy-D-glucose <=> dTDP-4-dehydro-beta-L-rhamnose (R06514, EC 5.1.3.13). Catalysed by dTDP-4-dehydrorhamnose 3,5-epimerase: rfbC (BH3366).
4. dTDP-4-dehydro-beta-L-rhamnose <=> dTDP-L-rhamnose. dTDP-L-rhamnose + NADP+ <=> dTDP-4-dehydro-beta-L-rhamnose + NADPH + H+ (R02777, EC 1.1.1.133). Catalysed by dTDP-4-dehydrorhamnose reductase: rfbD (BH3365).

Cysteine biosynthesis, serine => cysteine (module M00021, complete in this genome)
1. L-Serine <=> O-Acetyl-L-serine. L-Serine + Acetyl-CoA <=> O-Acetyl-L-serine + CoA (R00586, EC 2.3.1.30). Catalysed by serine O-acetyltransferase: cysE (BH0110).
2. O-Acetyl-L-serine + Hydrogen sulfide <=> L-Cysteine. O-Acetyl-L-serine + Hydrogen sulfide <=> L-Cysteine + Acetate (R00897, EC 2.5.1.47). Catalysed by cysteine synthase: cysK (BH0088), BH3271.

Heme biosynthesis, plants and bacteria, glutamate => heme (module M00121, partly present)
1. L-Glutamate <=> L-Glutamyl-tRNA(Glu). Reaction R05578. No gene is listed for this step.
2. L-Glutamyl-tRNA(Glu) <=> (S)-4-Amino-5-oxopentanoate. L-Glutamyl-tRNA(Glu) + NADPH + H+ <=> (S)-4-Amino-5-oxopentanoate + tRNA(Glu) + NADP+ (R04109, EC 1.2.1.70). Catalysed by glutamyl-tRNA reductase: hemA (BH3048).
3. (S)-4-Amino-5-oxopentanoate <=> 5-Aminolevulinate. 5-Aminolevulinate <=> (S)-4-Amino-5-oxopentanoate (R02272, EC 5.4.3.8). Catalysed by glutamate-1-semialdehyde 2,1-aminomutase: gsaB (BH0943), BH2941, hemL (BH3043).
4. 5-Aminolevulinate <=> Porphobilinogen. 2 5-Aminolevulinate <=> Porphobilinogen + 2 H2O (R00036, EC 4.2.1.24). Catalysed by porphobilinogen synthase: hemB (BH3044).
5. Porphobilinogen <=> Hydroxymethylbilane. 4 Porphobilinogen + H2O <=> Hydroxymethylbilane + 4 Ammonia (R00084, EC 2.5.1.61). Catalysed by hydroxymethylbilane synthase: hemC (BH3046).
6. Hydroxymethylbilane <=> Uroporphyrinogen III. Hydroxymethylbilane <=> Uroporphyrinogen III + H2O (R03165, EC 4.2.1.75). Catalysed by uroporphyrinogen-III synthase: BH2162, hemD (BH3045); uroporphyrinogen III methyltransferase / synthase: BH1495.
7. Uroporphyrinogen III <=> Coproporphyrinogen III. Uroporphyrinogen III <=> Coproporphyrinogen III + 4 CO2 (R03197, EC 4.1.1.37). Catalysed by uroporphyrinogen decarboxylase: hemE (BH1202).
8. Coproporphyrinogen III <=> Protoporphyrinogen IX. Coproporphyrinogen III + 2 S-Adenosyl-L-methionine <=> Protoporphyrinogen IX + 2 CO2 + 2 L-Methionine + 2 5'-Deoxyadenosine (R06895, EC 1.3.98.3). Catalysed by oxygen-independent coproporphyrinogen III oxidase: BH1152.
9. Protoporphyrinogen IX <=> Protoporphyrin. Protoporphyrinogen IX + 3 Oxygen <=> Protoporphyrin + 3 Hydrogen peroxide (R03222, EC 1.3.3.4). Catalysed by protoporphyrinogen/coproporphyrinogen III oxidase: hemY (BH1204).
10. Protoporphyrin <=> Heme. Protoporphyrin + Fe2+ <=> Heme + 2 H+ (R00310, EC 4.98.1.1). Catalysed by protoporphyrin/coproporphyrin ferrochelatase: hemH (BH1203).

C5 isoprenoid biosynthesis, non-mevalonate pathway (module M00096, partly present)
1. D-Glyceraldehyde 3-phosphate + Pyruvate <=> 1-Deoxy-D-xylulose 5-phosphate. Pyruvate + D-Glyceraldehyde 3-phosphate <=> 1-Deoxy-D-xylulose 5-phosphate + CO2 (R05636, EC 2.2.1.7). Catalysed by 1-deoxy-D-xylulose-5-phosphate synthase: BH2779.
2. 1-Deoxy-D-xylulose 5-phosphate <=> 2-C-Methyl-D-erythritol 4-phosphate. 2-C-Methyl-D-erythritol 4-phosphate + NADP+ <=> 1-Deoxy-D-xylulose 5-phosphate + NADPH + H+ (R05688, EC 1.1.1.267). Catalysed by 1-deoxy-D-xylulose-5-phosphate reductoisomerase: BH2421.
3. 2-C-Methyl-D-erythritol 4-phosphate <=> 4-(Cytidine 5'-diphospho)-2-C-methyl-D-erythritol. 2-C-Methyl-D-erythritol 4-phosphate + CTP <=> 4-(Cytidine 5'-diphospho)-2-C-methyl-D-erythritol + Diphosphate (R05633, EC 2.7.7.60). Catalysed by 2-C-methyl-D-erythritol 4-phosphate cytidylyltransferase: BH0107.
4. 4-(Cytidine 5'-diphospho)-2-C-methyl-D-erythritol <=> 2-Phospho-4-(cytidine 5'-diphospho)-2-C-methyl-D-erythritol. 4-(Cytidine 5'-diphospho)-2-C-methyl-D-erythritol + ATP <=> 2-Phospho-4-(cytidine 5'-diphospho)-2-C-methyl-D-erythritol + ADP (R05634, EC 2.7.1.148). Catalysed by 4-diphosphocytidyl-2-C-methyl-D-erythritol kinase: BH0061.
5. 2-Phospho-4-(cytidine 5'-diphospho)-2-C-methyl-D-erythritol <=> 2-C-Methyl-D-erythritol 2,4-cyclodiphosphate. 2-Phospho-4-(cytidine 5'-diphospho)-2-C-methyl-D-erythritol <=> 2-C-Methyl-D-erythritol 2,4-cyclodiphosphate + CMP (R05637, EC 4.6.1.12). Catalysed by 2-C-methyl-D-erythritol 2,4-cyclodiphosphate synthase: BH0108.
6. 2-C-Methyl-D-erythritol 2,4-cyclodiphosphate <=> 1-Hydroxy-2-methyl-2-butenyl 4-diphosphate. 2-C-Methyl-D-erythritol 2,4-cyclodiphosphate + 2 Reduced ferredoxin <=> 1-Hydroxy-2-methyl-2-butenyl 4-diphosphate + H2O + 2 Oxidized ferredoxin (R08689, EC 1.17.7.1). Catalysed by (E)-4-hydroxy-3-methylbut-2-enyl-diphosphate synthase: gcpE (BH1401). Alternatively: 1-Hydroxy-2-methyl-2-butenyl 4-diphosphate + H2O + Oxidized flavodoxin <=> 2-C-Methyl-D-erythritol 2,4-cyclodiphosphate + Reduced flavodoxin (R10859, EC 1.17.7.3). Catalysed by (E)-4-hydroxy-3-methylbut-2-enyl-diphosphate synthase: gcpE.
7. 1-Hydroxy-2-methyl-2-butenyl 4-diphosphate <=> Isopentenyl diphosphate. 1-Hydroxy-2-methyl-2-butenyl 4-diphosphate + 2 Reduced ferredoxin + 2 H+ <=> Isopentenyl diphosphate + 2 Oxidized ferredoxin + H2O (R05884, EC 1.17.7.4). Catalysed by 4-hydroxy-3-methylbut-2-en-1-yl diphosphate reductase: BH1382.
8. Isopentenyl diphosphate <=> Dimethylallyl diphosphate. Reaction R01123. No gene is listed for this step.

Lysine biosynthesis, DAP aminotransferase pathway, aspartate => lysine (module M00527, partly present)
1. L-Aspartate <=> 4-Phospho-L-aspartate. Reaction R00480 (BH1500, dapG, lysC), as in step 1 of module M00018.
2. 4-Phospho-L-aspartate <=> L-Aspartate 4-semialdehyde. Reaction R02291 (asd), as in step 2 of module M00018.
3. L-Aspartate 4-semialdehyde <=> (2S,4S)-4-Hydroxy-2,3,4,5-tetrahydrodipicolinate. L-Aspartate 4-semialdehyde + Pyruvate <=> (2S,4S)-4-Hydroxy-2,3,4,5-tetrahydrodipicolinate + H2O (R10147, EC 4.3.3.7). Catalysed by 4-hydroxy-tetrahydrodipicolinate synthase: BH1742, dapA (BH2399).
4. (2S,4S)-4-Hydroxy-2,3,4,5-tetrahydrodipicolinate <=> 2,3,4,5-Tetrahydrodipicolinate. 2,3,4,5-Tetrahydrodipicolinate + NAD+ + H2O <=> (2S,4S)-4-Hydroxy-2,3,4,5-tetrahydrodipicolinate + NADH + H+ (R04198, EC 1.17.1.8). Catalysed by 4-hydroxy-tetrahydrodipicolinate reductase: dapB (BH1680). Alternatively: 2,3,4,5-Tetrahydrodipicolinate + NADP+ + H2O <=> (2S,4S)-4-Hydroxy-2,3,4,5-tetrahydrodipicolinate + NADPH + H+ (R04199, EC 1.17.1.8). Catalysed by 4-hydroxy-tetrahydrodipicolinate reductase: dapB.
5. 2,3,4,5-Tetrahydrodipicolinate <=> LL-2,6-Diaminoheptanedioate. Reaction R07613. No gene is listed for this step.
6. LL-2,6-Diaminoheptanedioate <=> meso-2,6-Diaminoheptanedioate (R02735, EC 5.1.1.7). Catalysed by diaminopimelate epimerase: BH3412.
7. meso-2,6-Diaminoheptanedioate <=> L-Lysine. meso-2,6-Diaminoheptanedioate <=> L-Lysine + CO2 (R00451, EC 4.1.1.20). Catalysed by diaminopimelate decarboxylase: BH1544.

Siroheme biosynthesis, glutamyl-tRNA => siroheme (module M00846, partly present)
1. L-Glutamyl-tRNA(Glu) <=> (S)-4-Amino-5-oxopentanoate. Reaction R04109 (hemA), as in step 2 of module M00121.
2. (S)-4-Amino-5-oxopentanoate <=> 5-Aminolevulinate. Reaction R02272 (gsaB, BH2941, hemL), as in step 3 of module M00121.
3. 5-Aminolevulinate <=> Porphobilinogen. Reaction R00036 (hemB), as in step 4 of module M00121.
4. Porphobilinogen <=> Hydroxymethylbilane. Reaction R00084 (hemC), as in step 5 of module M00121.
5. Hydroxymethylbilane <=> Uroporphyrinogen III. Reaction R03165 (BH2162, hemD, BH1495), as in step 6 of module M00121.
6. Uroporphyrinogen III <=> Precorrin 2. 2 S-Adenosyl-L-methionine + Uroporphyrinogen III <=> 2 S-Adenosyl-L-homocysteine + Precorrin 2 (R03194, EC 2.1.1.107). Catalysed by uroporphyrinogen III methyltransferase / synthase: BH1495.
7. Precorrin 2 <=> Sirohydrochlorin. Precorrin 2 + NAD+ <=> Sirohydrochlorin + NADH + H+ (R03947, EC 1.3.1.76). Catalysed by precorrin-2 dehydrogenase: BH1497.
8. Sirohydrochlorin <=> Siroheme. Reaction R02864. No gene is listed for this step.

Tryptophan biosynthesis, chorismate => tryptophan (module M00023, partly present)
1. Chorismate <=> Anthranilate. Chorismate + Ammonia <=> Anthranilate + Pyruvate + H2O (R00985, EC 4.1.3.27). Catalysed by anthranilate synthase component I: trpE (BH1659). Alternatively: Chorismate + L-Glutamine <=> Anthranilate + Pyruvate + L-Glutamate (R00986, EC 4.1.3.27). Catalysed by anthranilate synthase component I: trpE.
2. Anthranilate <=> N-(5-Phospho-D-ribosyl)anthranilate. N-(5-Phospho-D-ribosyl)anthranilate + Diphosphate <=> Anthranilate + 5-Phospho-alpha-D-ribose 1-diphosphate (R01073, EC 2.4.2.18). Catalysed by anthranilate phosphoribosyltransferase: trpD (BH1660).
3. N-(5-Phospho-D-ribosyl)anthranilate <=> 1-(2-Carboxyphenylamino)-1-deoxy-D-ribulose 5-phosphate (R03509, EC 5.3.1.24). Catalysed by phosphoribosylanthranilate isomerase: trpF (BH1662).
4. 1-(2-Carboxyphenylamino)-1-deoxy-D-ribulose 5-phosphate <=> Indoleglycerol phosphate. 1-(2-Carboxyphenylamino)-1-deoxy-D-ribulose 5-phosphate <=> Indoleglycerol phosphate + CO2 + H2O (R03508, EC 4.1.1.48). Catalysed by indole-3-glycerol phosphate synthase: trpC (BH1661).
5. Indoleglycerol phosphate <=> L-Tryptophan. L-Serine + Indoleglycerol phosphate <=> L-Tryptophan + D-Glyceraldehyde 3-phosphate + H2O (R02722, EC 4.2.1.20). Catalysed by tryptophan synthase alpha chain: trpA (BH1664); tryptophan synthase beta chain: trpB (BH1663).

Ornithine-ammonia cycle (module M00978, partly present)
1. Ammonia <=> L-Glutamine. ATP + L-Glutamate + Ammonia <=> ADP + Orthophosphate + L-Glutamine (R00253, EC 6.3.1.2). Catalysed by glutamine synthetase: glnA (BH2360), BH3867.
2. L-Glutamine <=> Carbamoyl phosphate. 2 ATP + L-Glutamine + HCO3- + H2O <=> 2 ADP + Orthophosphate + L-Glutamate + Carbamoyl phosphate (R00575, EC 6.3.5.5). Catalysed by carbamoyl-phosphate synthase large subunit: pyrAB (BH2536), carB (BH2895); carbamoyl-phosphate synthase small subunit: pyrAA (BH2537), carA (BH2896).
3. Carbamoyl phosphate <=> L-Citrulline. Carbamoyl phosphate + L-Ornithine <=> Orthophosphate + L-Citrulline (R01398, EC 2.1.3.3). Catalysed by ornithine carbamoyltransferase: argf (BH2894).
4. L-Citrulline <=> N-(L-Arginino)succinate. ATP + L-Citrulline + L-Aspartate <=> AMP + Diphosphate + N-(L-Arginino)succinate (R01954, EC 6.3.4.5). Catalysed by argininosuccinate synthase: argG (BH3187).
5. N-(L-Arginino)succinate <=> L-Arginine. N-(L-Arginino)succinate <=> Fumarate + L-Arginine (R01086, EC 4.3.2.1). Catalysed by argininosuccinate lyase: argH (BH3186).
6. L-Arginine <=> CO2 + Ammonia. Reaction R13308. No gene is listed for this step.

Phenylalanine biosynthesis, chorismate => phenylpyruvate => phenylalanine (module M00024, partly present)
1. Chorismate <=> Prephenate (R01715, EC 5.4.99.5). Catalysed by chorismate mutase: aroH (BH1658); chorismate mutase: pheB (BH1214); 3-deoxy-7-phosphoheptulonate synthase / chorismate mutase: aroA.
2. Prephenate <=> Phenylpyruvate. Prephenate <=> Phenylpyruvate + H2O + CO2 (R01373, EC 4.2.1.51). Catalysed by prephenate dehydratase: pheA (BH1215).
